modelPP_HSA (edkerk/pcSecYeastSpecies): Reactions with no subsystem (part 54 of 129)
Organism: Komagataella phaffii GS115
18092 reactions and 849 genes.

reaction | equation | compartment | EC | gene rule | PMID
PAS_chr4_0395_GLNG_Golgi_N_linked_glycosylation_II_sec_MPOLI_complex: PAS chr4 0395 OG M1 M8 GLNG Golgi N linked glycosylation II sec MPOLI complex | 1.8 GDP-D-mannose + PAS_chr4_0395_OG_M1_M8_GNG_G1 => 1.8 GDP + PAS_chr4_0395_OG_M1_M8_GNG_G2 | Golgi | - | - | -
PAS_chr4_0395_GLNG_Golgi_N_linked_glycosylation_III_sec_MPoLII_complex: PAS chr4 0395 OG M1 M8 GLNG Golgi N linked glycosylation III sec MPoLII complex | 6 GDP-D-mannose + PAS_chr4_0395_OG_M1_M8_GNG_G2 => 6 GDP + PAS_chr4_0395_OG_M1_M8_GNG_G3 | Golgi | - | - | -
PAS_chr4_0395_GLNG_Golgi_N_linked_glycosylation_II_sec_Mnn2pA_complex: PAS chr4 0395 OG M1 M8 GLNG Golgi N linked glycosylation II sec Mnn2pA complex | 0.2 GDP-D-mannose + PAS_chr4_0395_OG_M1_M8_GNG_G3 => 0.2 GDP + PAS_chr4_0395_OG_M1_M8_GNG_G4 | Golgi | - | - | -
PAS_chr4_0395_GLOG_Golgi_O_linked_manosylation_I_sec_KTR_complex: PAS chr4 0395 OG M1 M8 GNG G4 GLOG Golgi O linked manosylation I sec KTR complex | 2 GDP-D-mannose + PAS_chr4_0395_OG_M1_M8_GNG_G4 => 2 GDP + PAS_chr4_0395_OG_M1_M8_GNG_G4_GOG_G1 | Golgi | - | - | -
PAS_chr4_0395_Mature: PAS_chr4_0395_OG_M1_M8_GNG_G4_GOG_G1 Mature | PAS_chr4_0395_OG_M1_M8_GNG_G4_GOG_G1 => PAS_chr4_0395_OG_M1_M8_GNG_G4_GOG_G1_mature | Golgi | - | - | -
PAS_chr4_0395_GLNG_Golgi_N_linked_glycosylation_II_sec_Mnn2pB_complex: PAS chr4 0395 OG M1 M8 GLNG Golgi N linked glycosylation II sec Mnn2pB complex | 0.2 GDP-D-mannose + PAS_chr4_0395_OG_M1_M8_GNG_G3 => 0.2 GDP + PAS_chr4_0395_OG_M1_M8_GNG_G4 | Golgi | - | - | -
PAS_chr4_0395_GLNG_Golgi_N_linked_glycosylation_II_sec_Mnn2pC_complex: PAS chr4 0395 OG M1 M8 GLNG Golgi N linked glycosylation II sec Mnn2pC complex | 0.2 GDP-D-mannose + PAS_chr4_0395_OG_M1_M8_GNG_G3 => 0.2 GDP + PAS_chr4_0395_OG_M1_M8_GNG_G4 | Golgi | - | - | -
PAS_chr4_0403_misfold_ERAD_sec_Kar2p_complex: PAS chr4 0403 ERAD misfold sec Kar2p complex | 5 ATP + 5 H2O + PAS_chr4_0403 => 5 ADP + 5 Phosphate + 5 H+ + PAS_chr4_0403_misf | endoplasmic reticulum | - | - | -
PAS_chr4_0403_ERAD2B | PAS_chr4_0403_misf => PAS_chr4_0403_misf_G1 | endoplasmic reticulum | - | - | -
PAS_chr4_0403_ERAD3B: PAS_chr4_0403_ER no real function3 | PAS_chr4_0403_misf_G1 => PAS_chr4_0403_misf_G2 | endoplasmic reticulum | - | - | -
PAS_chr4_0403_ERAD4B: PAS_chr4_0403_ER no real function4 | PAS_chr4_0403_misf_G2 => PAS_chr4_0403_misf_G3 | endoplasmic reticulum | - | - | -
PAS_chr4_0403_ERAD5B: PAS chr4 0403 GPImisfoldII | PAS_chr4_0403_misf_G3 => PAS_chr4_0403_misf_G4 | endoplasmic reticulum | - | - | -
PAS_chr4_0403_ERADM_sec_Ubc6p_Ubc7p_Hrd1p_Hrd3p_Der1p_complex: PAS chr4 0403 sec Ubc6p Ubc7p Hrd1p Hrd3p Der1p complex | PAS_chr4_0403_misf_G4 => PAS_chr4_0403_misf_G5 | endoplasmic reticulum | - | - | -
PAS_chr4_0403_ERADM2_sec_Ubc6p_Ubc7p_Doa10p_complex | PAS_chr4_0403_misf_G4 => PAS_chr4_0403_misf_G5 | endoplasmic reticulum | - | - | -
PAS_chr4_0403_cycle_accumulation | PAS_chr4_0403_misf => PAS_chr4_0403_misf2 | endoplasmic reticulum | - | - | -
PAS_chr4_0403_cycle_accumulation_sec_acc_Kar2p_complex: PAS chr4 0403 cycle accumulation sec acc kar2p complex | 50 ATP + 50 H2O + PAS_chr4_0403_misf2 => 50 ADP + 50 Phosphate + 50 H+ + PAS_chr4_0403_misfolding_acc | endoplasmic reticulum | - | - | -
PAS_chr4_0403_ERAD7C_sec_Dsk2p_Rad23p_Uba1p_complex: PAS chr4 0403 ERAD sec Dsk2p Rad23p Uba1p complex | PAS_chr4_0403_misf_G6 => PAS_chr4_0403_misfolding | cytoplasm | - | - | -
PAS_chr4_0403_degradation_misfolding_c | PAS_chr4_0403_misfolding => PAS_chr4_0403_subunit | cytoplasm | - | - | -
r_PAS_chr4_0403_subunit_degradation | 230 H2O + 230 ATP + PAS_chr4_0403_subunit => 230 H+ + 230 Phosphate + 15 L-Glutamine + 8 L-Glutamate + 230 ADP + 2 L-Methionine + 16 L-Serine + 6 L-Alanine + 7 L-Aspartate + 4 Glycine + 7 L-Asparagine + 6 L-Arginine + 5 L-Tryptophan + 10 L-Phenylalanine + 18 L-Lysine + 10 L-Tyrosine + 9 L-Threonine + 20 L-Leucine + L-Histidine + 12 L-Valine + 9 L-Proline + 13 L-Isoleucine | cytoplasm | - | - | -
PAS_chr4_0403_COPII_TransM_ERGL1B_sec_Sec12p_Sar1p_Sec23p_Sec24p_Bet1p_Bos1p_complex: PAS_chr4_0403_COPII_TransM_ERGL1B_sec_Sec12p_Sar1p_Sec23p_Sec24p_Bet1p_Bos1p_complex Pre budding complex forming for soluble proteins | H2O + GTP + PAS_chr4_0403 => Phosphate + H+ + GDP + PAS_chr4_0403_COP_coated | endoplasmic reticulum | - | - | -
PAS_chr4_0403_COPII_TransM_ERGL1B_sec_Sec12p_Sar1p_Shl23p_Lst1p_Bet1p_Bos1p_complex: PAS_chr4_0403_COPII_TransM_ERGL1B_sec_Sec12p_Sar1p_Shl23p_Lst1p_Bet1p_Bos1p_complex Pre budding complex forming for soluble proteins | H2O + GTP + PAS_chr4_0403 => Phosphate + H+ + GDP + PAS_chr4_0403_COP_coated | endoplasmic reticulum | - | - | -
PAS_chr4_0403_Mature: PAS_chr4_0403 Mature | PAS_chr4_0403 => PAS_chr4_0403_mature | Golgi | - | - | -
PAS_chr4_0606_degradation_misfolding_c | PAS_chr4_0606_misfolding => PAS_chr4_0606_subunit | cytoplasm | - | - | -
r_PAS_chr4_0606_subunit_degradation | 1322 H2O + 1322 ATP + PAS_chr4_0606_subunit => 1322 H+ + 1322 Phosphate + 34 L-Glutamine + 142 L-Glutamate + 1322 ADP + 6 L-Methionine + 112 L-Serine + 55 L-Alanine + 90 L-Aspartate + 40 Glycine + 44 L-Asparagine + 17 L-Arginine + 2 L-Tryptophan + 22 L-Phenylalanine + 79 L-Lysine + 17 L-Tyrosine + 91 L-Threonine + 6 L-Cysteine + 74 L-Leucine + 20 L-Histidine + 71 L-Valine + 31 L-Proline + 65 L-Isoleucine | cytoplasm | - | - | -
PAS_chr4_0606_GLOG_Golgi_O_linked_manosylation_I_sec_KTR_complex: PAS chr4 0606 OG M1 GLOG Golgi O linked manosylation I sec KTR complex | 2 GDP-D-mannose + PAS_chr4_0606_OG_M1 => 2 GDP + PAS_chr4_0606_OG_M1_GOG_G1 | Golgi | - | - | -
PAS_chr4_0606_Mature: PAS_chr4_0606_OG_M1_GOG_G1 Mature | PAS_chr4_0606_OG_M1_GOG_G1 => PAS_chr4_0606_OG_M1_GOG_G1_mature | Golgi | - | - | -
PAS_chr4_0775_misfold_ERAD_sec_Kar2p_complex: PAS chr4 0775 ERAD misfold sec Kar2p complex | 5 ATP + 5 H2O + PAS_chr4_0775 => 5 ADP + 5 Phosphate + 5 H+ + PAS_chr4_0775_misf | endoplasmic reticulum | - | - | -
PAS_chr4_0775_ERAD2B | PAS_chr4_0775_misf => PAS_chr4_0775_misf_G1 | endoplasmic reticulum | - | - | -
PAS_chr4_0775_ERAD3B: PAS_chr4_0775_ER no real function3 | PAS_chr4_0775_misf_G1 => PAS_chr4_0775_misf_G2 | endoplasmic reticulum | - | - | -
PAS_chr4_0775_ERAD4B: PAS_chr4_0775_ER no real function4 | PAS_chr4_0775_misf_G2 => PAS_chr4_0775_misf_G3 | endoplasmic reticulum | - | - | -
PAS_chr4_0775_ERAD5B: PAS chr4 0775 GPImisfoldII | PAS_chr4_0775_misf_G3 => PAS_chr4_0775_misf_G4 | endoplasmic reticulum | - | - | -
PAS_chr4_0775_ERADM_sec_Ubc6p_Ubc7p_Hrd1p_Hrd3p_Der1p_complex: PAS chr4 0775 sec Ubc6p Ubc7p Hrd1p Hrd3p Der1p complex | PAS_chr4_0775_misf_G4 => PAS_chr4_0775_misf_G5 | endoplasmic reticulum | - | - | -
PAS_chr4_0775_ERADM2_sec_Ubc6p_Ubc7p_Doa10p_complex | PAS_chr4_0775_misf_G4 => PAS_chr4_0775_misf_G5 | endoplasmic reticulum | - | - | -
PAS_chr4_0775_cycle_accumulation | PAS_chr4_0775_misf => PAS_chr4_0775_misf2 | endoplasmic reticulum | - | - | -
PAS_chr4_0775_cycle_accumulation_sec_acc_Kar2p_complex: PAS chr4 0775 cycle accumulation sec acc kar2p complex | 50 ATP + 50 H2O + PAS_chr4_0775_misf2 => 50 ADP + 50 Phosphate + 50 H+ + PAS_chr4_0775_misfolding_acc | endoplasmic reticulum | - | - | -
PAS_chr4_0775_ERAD7C_sec_Dsk2p_Rad23p_Uba1p_complex: PAS chr4 0775 ERAD sec Dsk2p Rad23p Uba1p complex | PAS_chr4_0775_misf_G6 => PAS_chr4_0775_misfolding | cytoplasm | - | - | -
PAS_chr4_0775_degradation_misfolding_c | PAS_chr4_0775_misfolding => PAS_chr4_0775_subunit | cytoplasm | - | - | -
r_PAS_chr4_0775_subunit_degradation | 247 H2O + 247 ATP + PAS_chr4_0775_subunit => 247 H+ + 247 Phosphate + 6 L-Glutamine + 7 L-Glutamate + 247 ADP + 3 L-Methionine + 14 L-Serine + 11 L-Alanine + 4 L-Aspartate + 7 Glycine + 7 L-Asparagine + 7 L-Arginine + 4 L-Tryptophan + 17 L-Phenylalanine + 12 L-Lysine + 18 L-Tyrosine + 10 L-Threonine + 23 L-Leucine + L-Histidine + 19 L-Valine + 4 L-Proline + 17 L-Isoleucine | cytoplasm | - | - | -
PAS_chr4_0775_COPII_TransM_ERGL1B_sec_Sec12p_Sar1p_Sec23p_Sec24p_Bet1p_Bos1p_complex: PAS_chr4_0775_COPII_TransM_ERGL1B_sec_Sec12p_Sar1p_Sec23p_Sec24p_Bet1p_Bos1p_complex Pre budding complex forming for soluble proteins | H2O + GTP + PAS_chr4_0775 => Phosphate + H+ + GDP + PAS_chr4_0775_COP_coated | endoplasmic reticulum | - | - | -
PAS_chr4_0775_COPII_TransM_ERGL1B_sec_Sec12p_Sar1p_Shl23p_Lst1p_Bet1p_Bos1p_complex: PAS_chr4_0775_COPII_TransM_ERGL1B_sec_Sec12p_Sar1p_Shl23p_Lst1p_Bet1p_Bos1p_complex Pre budding complex forming for soluble proteins | H2O + GTP + PAS_chr4_0775 => Phosphate + H+ + GDP + PAS_chr4_0775_COP_coated | endoplasmic reticulum | - | - | -
PAS_chr4_0775_Mature: PAS_chr4_0775 Mature | PAS_chr4_0775 => PAS_chr4_0775_mature | Golgi | - | - | -
PAS_chr4_0844_DSB_sec_BIP_NEFS_complex: PAS_chr4_0844_DSB_PDI_BIP_NEFS_complex Formation of folding complex with Kar2ATP and disulfide bond formation | 11.775 ATP + 11.775 H2O + PAS_chr4_0844 => 11.775 ADP + 11.775 Phosphate + 11.775 H+ + PAS_chr4_0844_Kar2ATPcplx | endoplasmic reticulum | - | - | -
PAS_chr4_0844_ERAD7C_sec_Dsk2p_Rad23p_Uba1p_complex: PAS chr4 0844 DSB ERAD sec Dsk2p Rad23p Uba1p complex | PAS_chr4_0844_DSB_misf_G6 => PAS_chr4_0844_misfolding | cytoplasm | - | - | -
PAS_chr4_0844_degradation_misfolding_c | PAS_chr4_0844_misfolding => PAS_chr4_0844_subunit | cytoplasm | - | - | -
r_PAS_chr4_0844_subunit_degradation | 583 H2O + 583 ATP + PAS_chr4_0844_subunit => 583 H+ + 583 Phosphate + 17 L-Glutamine + 55 L-Glutamate + 583 ADP + 4 L-Methionine + 25 L-Serine + 41 L-Alanine + 34 L-Aspartate + 20 Glycine + 16 L-Asparagine + 7 L-Arginine + 3 L-Tryptophan + 18 L-Phenylalanine + 37 L-Lysine + 16 L-Tyrosine + 17 L-Threonine + 6 L-Cysteine + 36 L-Leucine + 13 L-Histidine + 35 L-Valine + 24 L-Proline + 26 L-Isoleucine | cytoplasm | - | - | -
PAS_chr4_0844_Mature: PAS_chr4_0844_DSB Mature | PAS_chr4_0844_DSB => PAS_chr4_0844_DSB_mature | Golgi | - | - | -
PAS_chr4_0844_GLER3_Final_demand: PAS_chr4_0844_DSB_mature_GLER3_final demand | PAS_chr4_0844_mature => PAS_chr4_0844_folding | endoplasmic reticulum | - | - | -
sec_Pdi1p_complex_formation | PAS_chr4_0844_folding => sec_Pdi1p_complex | endoplasmic reticulum | - | - | -
r_AT250_GQ_6800866_subunit_degradation | 218 H2O + 218 ATP + AT250_GQ_6800866_subunit => 218 H+ + 218 Phosphate + 10 L-Glutamine + 6 L-Glutamate + 218 ADP + 8 L-Methionine + 9 L-Serine + 7 L-Alanine + 10 L-Aspartate + 5 Glycine + 11 L-Asparagine + 11 L-Arginine + 2 L-Tryptophan + 11 L-Phenylalanine + 10 L-Lysine + 11 L-Tyrosine + 8 L-Threonine + 2 L-Cysteine + 16 L-Leucine + 2 L-Histidine + 7 L-Valine + 8 L-Proline + 15 L-Isoleucine | cytoplasm | - | - | -
r_AT250_GQ_6801396_subunit_degradation | 741 H2O + 741 ATP + AT250_GQ_6801396_subunit => 741 H+ + 741 Phosphate + 30 L-Glutamine + 39 L-Glutamate + 741 ADP + 7 L-Methionine + 62 L-Serine + 26 L-Alanine + 31 L-Aspartate + 34 Glycine + 24 L-Asparagine + 18 L-Arginine + 6 L-Tryptophan + 26 L-Phenylalanine + 38 L-Lysine + 21 L-Tyrosine + 32 L-Threonine + 13 L-Cysteine + 54 L-Leucine + 16 L-Histidine + 36 L-Valine + 26 L-Proline + 32 L-Isoleucine | cytoplasm | - | - | -
r_AT250_GQ_6804378_subunit_degradation | 3315 H2O + 3315 ATP + AT250_GQ_6804378_subunit => 3315 H+ + 3315 Phosphate + 253 L-Glutamine + 149 L-Glutamate + 3315 ADP + 30 L-Methionine + 274 L-Serine + 179 L-Alanine + 135 L-Aspartate + 112 Glycine + 182 L-Asparagine + 85 L-Arginine + 22 L-Tryptophan + 67 L-Phenylalanine + 115 L-Lysine + 65 L-Tyrosine + 157 L-Threonine + 2 L-Cysteine + 148 L-Leucine + 76 L-Histidine + 150 L-Valine + 259 L-Proline + 91 L-Isoleucine | cytoplasm | - | - | -
r_AT250_GQ_6805290_SP_degradation | 27 H2O + 27 ATP + AT250_GQ_6805290_sp => 27 H+ + 27 Phosphate + L-Glutamine + 27 ADP + L-Methionine + Glycine + L-Tryptophan + L-Phenylalanine + L-Lysine + 3 L-Tyrosine + L-Cysteine + 5 L-Leucine + 2 L-Valine + 4 L-Isoleucine | cytoplasm | - | - | -
r_PAS_FragB_0071_SP_degradation | 27 H2O + 27 ATP + PAS_FragB_0071_sp => 27 H+ + 27 Phosphate + L-Glutamine + 2 L-Glutamate + 27 ADP + L-Methionine + L-Serine + L-Alanine + Glycine + L-Arginine + 2 L-Lysine + L-Threonine + L-Cysteine + 4 L-Leucine + 2 L-Histidine + 3 L-Isoleucine | cytoplasm | - | - | -
r_PAS_chr1-1_0011_SP_degradation | 26 H2O + 26 ATP + PAS_chr1-1_0011_sp => 26 H+ + 26 Phosphate + 26 ADP + L-Methionine + L-Serine + 5 L-Alanine + 2 L-Arginine + L-Threonine + 2 L-Cysteine + L-Leucine + L-Histidine + 2 L-Valine + 4 L-Isoleucine | cytoplasm | - | - | -
r_PAS_chr1-1_0023_SP_degradation | 27 H2O + 27 ATP + PAS_chr1-1_0023_sp => 27 H+ + 27 Phosphate + L-Glutamine + 2 L-Glutamate + 27 ADP + L-Methionine + 3 L-Serine + L-Aspartate + Glycine + 2 L-Phenylalanine + 3 L-Lysine + L-Threonine + L-Leucine + 3 L-Valine + L-Proline + L-Isoleucine | cytoplasm | - | - | -
r_PAS_chr1-1_0035_SP_degradation | 27 H2O + 27 ATP + PAS_chr1-1_0035_sp => 27 H+ + 27 Phosphate + 2 L-Glutamine + 2 L-Glutamate + 27 ADP + L-Methionine + 2 L-Serine + L-Alanine + L-Aspartate + Glycine + L-Asparagine + L-Phenylalanine + L-Threonine + 3 L-Leucine + 3 L-Valine + L-Proline + L-Isoleucine | cytoplasm | - | - | -
r_PAS_chr1-1_0123_SP_degradation | 27 H2O + 27 ATP + PAS_chr1-1_0123_sp => 27 H+ + 27 Phosphate + 4 L-Glutamine + 27 ADP + L-Methionine + L-Serine + L-Aspartate + Glycine + 3 L-Asparagine + L-Tryptophan + 2 L-Lysine + 3 L-Leucine + 2 L-Histidine + 2 L-Valine | cytoplasm | - | - | -
r_PAS_chr1-1_0237_SP_degradation | 26 H2O + 26 ATP + PAS_chr1-1_0237_sp => 26 H+ + 26 Phosphate + L-Glutamine + 26 ADP + L-Methionine + 3 L-Serine + 2 L-Alanine + L-Arginine + L-Lysine + L-Threonine + L-Cysteine + 3 L-Leucine + 4 L-Valine + 2 L-Isoleucine | cytoplasm | - | - | -
r_PAS_chr1-1_0437_SP_degradation | 27 H2O + 27 ATP + PAS_chr1-1_0437_sp => 27 H+ + 27 Phosphate + 2 L-Glutamine + L-Glutamate + 27 ADP + L-Methionine + L-Serine + 2 L-Alanine + L-Aspartate + L-Asparagine + 2 L-Arginine + 3 L-Lysine + L-Tyrosine + 2 L-Threonine + 2 L-Leucine + L-Histidine + L-Isoleucine | cytoplasm | - | - | -
r_PAS_chr1-3_0202_SP_degradation | 27 H2O + 27 ATP + PAS_chr1-3_0202_sp => 27 H+ + 27 Phosphate + L-Glutamate + 27 ADP + L-Methionine + 2 L-Serine + L-Aspartate + L-Arginine + 3 L-Phenylalanine + L-Lysine + L-Threonine + 3 L-Leucine + 3 L-Valine + 3 L-Proline + L-Isoleucine | cytoplasm | - | - | -
r_PAS_chr1-3_0236_SP_degradation | 27 H2O + 27 ATP + PAS_chr1-3_0236_sp => 27 H+ + 27 Phosphate + L-Glutamate + 27 ADP + L-Methionine + L-Serine + L-Alanine + 2 L-Aspartate + Glycine + L-Asparagine + 3 L-Arginine + L-Tryptophan + L-Lysine + L-Tyrosine + L-Threonine + 2 L-Leucine + 2 L-Valine + L-Proline + L-Isoleucine | cytoplasm | - | - | -
r_PAS_chr1-4_0037_SP_degradation | 27 H2O + 27 ATP + PAS_chr1-4_0037_sp => 27 H+ + 27 Phosphate + L-Glutamine + 27 ADP + L-Methionine + L-Serine + L-Alanine + 2 Glycine + 3 L-Arginine + 2 L-Phenylalanine + L-Threonine + 6 L-Leucine + L-Histidine + L-Valine + L-Isoleucine | cytoplasm | - | - | -
r_PAS_chr1-4_0091_subunit_degradation | 282 H2O + 282 ATP + PAS_chr1-4_0091_subunit => 282 H+ + 282 Phosphate + 8 L-Glutamine + 16 L-Glutamate + 282 ADP + 7 L-Methionine + 13 L-Serine + 7 L-Alanine + 18 L-Aspartate + 12 Glycine + 7 L-Asparagine + 12 L-Arginine + 2 L-Tryptophan + 5 L-Phenylalanine + 30 L-Lysine + 7 L-Tyrosine + 8 L-Threonine + 3 L-Cysteine + 26 L-Leucine + 4 L-Histidine + 14 L-Valine + 7 L-Proline + 12 L-Isoleucine | cytoplasm | - | - | -
r_PAS_chr1-4_0629_SP_degradation | 27 H2O + 27 ATP + PAS_chr1-4_0629_sp => 27 H+ + 27 Phosphate + 2 L-Glutamate + 27 ADP + L-Methionine + L-Serine + 2 L-Alanine + L-Aspartate + Glycine + 2 L-Arginine + L-Tryptophan + 2 L-Phenylalanine + 2 L-Leucine + 2 L-Valine + 2 L-Proline + 2 L-Isoleucine | cytoplasm | - | - | -
r_PAS_chr2-1_0039_subunit_degradation | 1190 H2O + 1190 ATP + PAS_chr2-1_0039_subunit => 1190 H+ + 1190 Phosphate + 41 L-Glutamine + 69 L-Glutamate + 1190 ADP + 21 L-Methionine + 86 L-Serine + 28 L-Alanine + 57 L-Aspartate + 27 Glycine + 79 L-Asparagine + 26 L-Arginine + 6 L-Tryptophan + 58 L-Phenylalanine + 74 L-Lysine + 31 L-Tyrosine + 41 L-Threonine + 9 L-Cysteine + 116 L-Leucine + 15 L-Histidine + 49 L-Valine + 14 L-Proline + 70 L-Isoleucine | cytoplasm | - | - | -
r_PAS_chr2-1_0417_SP_degradation | 24 H2O + 24 ATP + PAS_chr2-1_0417_sp => 24 H+ + 24 Phosphate + L-Glutamine + 24 ADP + L-Methionine + 2 L-Serine + Glycine + L-Asparagine + L-Arginine + 2 L-Tryptophan + 3 L-Phenylalanine + L-Cysteine + 3 L-Leucine + 2 L-Valine + L-Isoleucine | cytoplasm | - | - | -
r_PAS_chr2-1_0433_SP_degradation | 27 H2O + 27 ATP + PAS_chr2-1_0433_sp => 27 H+ + 27 Phosphate + L-Glutamine + 4 L-Glutamate + 27 ADP + 2 L-Methionine + L-Serine + L-Alanine + L-Aspartate + L-Phenylalanine + L-Lysine + L-Threonine + L-Leucine + L-Valine + 3 L-Proline + 3 L-Isoleucine | cytoplasm | - | - | -
r_PAS_chr2-1_0546_SP_degradation | 27 H2O + 27 ATP + PAS_chr2-1_0546_sp => 27 H+ + 27 Phosphate + 2 L-Glutamine + 2 L-Glutamate + 27 ADP + L-Methionine + 2 L-Alanine + L-Asparagine + L-Arginine + L-Tryptophan + L-Threonine + 2 L-Leucine + 4 L-Valine + 2 L-Proline + 2 L-Isoleucine | cytoplasm | - | - | -
r_PAS_chr2-1_0564_SP_degradation | 48 H2O + 48 ATP + PAS_chr2-1_0564_sp => 48 H+ + 48 Phosphate + 2 L-Glutamine + 48 ADP + 2 L-Methionine + L-Serine + 3 L-Alanine + L-Aspartate + Glycine + 2 L-Asparagine + L-Arginine + 2 L-Phenylalanine + 3 L-Lysine + 2 L-Threonine + L-Cysteine + 9 L-Leucine + L-Histidine + 2 L-Valine + 3 L-Proline + L-Isoleucine | cytoplasm | - | - | -
r_PAS_chr2-1_0589_SP_degradation | 27 H2O + 27 ATP + PAS_chr2-1_0589_sp => 27 H+ + 27 Phosphate + L-Glutamate + 27 ADP + L-Methionine + 2 L-Serine + 2 L-Alanine + L-Aspartate + Glycine + 2 L-Asparagine + L-Arginine + L-Lysine + L-Tyrosine + 2 L-Threonine + 2 L-Leucine + 2 L-Valine + L-Proline + L-Isoleucine | cytoplasm | - | - | -
r_PAS_chr2-1_0633_SP_degradation | 19 H2O + 19 ATP + PAS_chr2-1_0633_sp => 19 H+ + 19 Phosphate + 19 ADP + L-Methionine + 2 L-Serine + L-Alanine + 2 L-Phenylalanine + L-Lysine + L-Tyrosine + L-Cysteine + 3 L-Leucine + L-Valine + 2 L-Isoleucine | cytoplasm | - | - | -
r_PAS_chr2-1_0636_SP_degradation | 27 H2O + 27 ATP + PAS_chr2-1_0636_sp => 27 H+ + 27 Phosphate + L-Glutamate + 27 ADP + L-Methionine + 3 L-Serine + 3 L-Alanine + L-Asparagine + 2 L-Phenylalanine + 4 L-Leucine + 3 L-Valine + 3 L-Isoleucine | cytoplasm | - | - | -
r_PAS_chr2-1_0699_SP_degradation | 27 H2O + 27 ATP + PAS_chr2-1_0699_sp => 27 H+ + 27 Phosphate + 2 L-Glutamine + 2 L-Glutamate + 27 ADP + L-Methionine + 5 L-Serine + L-Alanine + L-Aspartate + Glycine + L-Asparagine + L-Lysine + 2 L-Leucine + L-Histidine + L-Valine + 2 L-Proline | cytoplasm | - | - | -
r_PAS_chr2-1_0772_SP_degradation | 29 H2O + 29 ATP + PAS_chr2-1_0772_sp => 29 H+ + 29 Phosphate + 29 ADP + L-Methionine + 2 L-Serine + 2 L-Alanine + L-Aspartate + 2 Glycine + L-Arginine + 4 L-Phenylalanine + L-Lysine + L-Threonine + L-Cysteine + 4 L-Leucine + L-Histidine + L-Proline + L-Isoleucine | cytoplasm | - | - | -
r_PAS_chr2-2_0114_SP_degradation | 26 H2O + 26 ATP + PAS_chr2-2_0114_sp => 26 H+ + 26 Phosphate + L-Glutamine + 26 ADP + L-Methionine + 2 L-Alanine + Glycine + L-Asparagine + L-Arginine + 2 L-Phenylalanine + L-Lysine + 2 L-Cysteine + 3 L-Leucine + L-Valine + 4 L-Isoleucine | cytoplasm | - | - | -
r_PAS_chr2-2_0185_SP_degradation | 27 H2O + 27 ATP + PAS_chr2-2_0185_sp => 27 H+ + 27 Phosphate + 2 L-Glutamine + 2 L-Glutamate + 27 ADP + L-Methionine + 3 L-Serine + 2 L-Aspartate + Glycine + 2 L-Arginine + L-Phenylalanine + L-Lysine + L-Tyrosine + 4 L-Leucine + L-Proline | cytoplasm | - | - | -
r_PAS_chr2-2_0427_SP_degradation | 29 H2O + 29 ATP + PAS_chr2-2_0427_sp => 29 H+ + 29 Phosphate + L-Glutamate + 29 ADP + 2 L-Methionine + L-Serine + 3 L-Alanine + L-Aspartate + L-Arginine + 3 L-Phenylalanine + L-Threonine + 6 L-Leucine + 2 L-Proline + 2 L-Isoleucine | cytoplasm | - | - | -
r_PAS_chr2-2_0445_subunit_degradation | 439 H2O + 439 ATP + PAS_chr2-2_0445_subunit => 439 H+ + 439 Phosphate + 17 L-Glutamine + 35 L-Glutamate + 439 ADP + 10 L-Methionine + 24 L-Serine + 30 L-Alanine + 24 L-Aspartate + 17 Glycine + 23 L-Asparagine + 13 L-Arginine + 15 L-Phenylalanine + 20 L-Lysine + 4 L-Tyrosine + 18 L-Threonine + 2 L-Cysteine + 24 L-Leucine + L-Histidine + 25 L-Valine + 18 L-Proline + 19 L-Isoleucine | cytoplasm | - | - | -
r_PAS_chr3_0338_SP_degradation | 27 H2O + 27 ATP + PAS_chr3_0338_sp => 27 H+ + 27 Phosphate + 27 ADP + L-Methionine + L-Serine + 3 L-Alanine + L-Asparagine + L-Arginine + 3 L-Phenylalanine + L-Lysine + 3 L-Threonine + 3 L-Leucine + L-Valine + 3 L-Isoleucine | cytoplasm | - | - | -
r_PAS_chr3_0343_SP_degradation | 32 H2O + 32 ATP + PAS_chr3_0343_sp => 32 H+ + 32 Phosphate + 32 ADP + 2 L-Methionine + 3 L-Serine + L-Alanine + L-Aspartate + L-Asparagine + L-Arginine + L-Phenylalanine + 2 L-Lysine + 7 L-Leucine + 3 L-Valine + L-Proline + 2 L-Isoleucine | cytoplasm | - | - | -
r_PAS_chr3_0370_SP_degradation | 27 H2O + 27 ATP + PAS_chr3_0370_sp => 27 H+ + 27 Phosphate + L-Glutamine + 27 ADP + L-Methionine + Glycine + 3 L-Arginine + L-Tryptophan + L-Phenylalanine + 2 L-Lysine + 5 L-Leucine + 4 L-Valine + 2 L-Isoleucine | cytoplasm | - | - | -
r_PAS_chr3_0475_SP_degradation | 27 H2O + 27 ATP + PAS_chr3_0475_sp => 27 H+ + 27 Phosphate + 6 L-Glutamate + 27 ADP + L-Methionine + 4 L-Serine + 2 L-Arginine + L-Lysine + L-Threonine + 2 L-Leucine + 3 L-Proline + L-Isoleucine | cytoplasm | - | - | -
r_PAS_chr3_0483_SP_degradation | 27 H2O + 27 ATP + PAS_chr3_0483_sp => 27 H+ + 27 Phosphate + L-Glutamine + 27 ADP + L-Methionine + L-Serine + 2 L-Alanine + 2 L-Asparagine + 2 L-Arginine + L-Tryptophan + L-Phenylalanine + L-Lysine + 2 L-Threonine + 3 L-Leucine + L-Valine + 3 L-Isoleucine | cytoplasm | - | - | -
r_PAS_chr3_0515_SP_degradation | 27 H2O + 27 ATP + PAS_chr3_0515_sp => 27 H+ + 27 Phosphate + L-Glutamine + 27 ADP + 2 L-Methionine + 2 L-Serine + L-Alanine + L-Aspartate + Glycine + L-Asparagine + 2 L-Arginine + L-Phenylalanine + 2 L-Lysine + L-Threonine + 2 L-Leucine + L-Valine + L-Proline + 2 L-Isoleucine | cytoplasm | - | - | -
r_PAS_chr3_0538_subunit_degradation | 1444 H2O + 1444 ATP + PAS_chr3_0538_subunit => 1444 H+ + 1444 Phosphate + 36 L-Glutamine + 66 L-Glutamate + 1444 ADP + 18 L-Methionine + 70 L-Serine + 69 L-Alanine + 53 L-Aspartate + 47 Glycine + 50 L-Asparagine + 56 L-Arginine + 11 L-Tryptophan + 77 L-Phenylalanine + 38 L-Lysine + 37 L-Tyrosine + 56 L-Threonine + 21 L-Cysteine + 144 L-Leucine + 27 L-Histidine + 73 L-Valine + 70 L-Proline + 93 L-Isoleucine | cytoplasm | - | - | -
r_PAS_chr3_0685_SP_degradation | 26 H2O + 26 ATP + PAS_chr3_0685_sp => 26 H+ + 26 Phosphate + L-Glutamine + 26 ADP + L-Methionine + 2 L-Serine + L-Alanine + 2 Glycine + 2 L-Phenylalanine + L-Lysine + L-Threonine + L-Cysteine + 4 L-Leucine + 2 L-Valine + 2 L-Isoleucine | cytoplasm | - | - | -
r_PAS_chr3_0787_SP_degradation | 27 H2O + 27 ATP + PAS_chr3_0787_sp => 27 H+ + 27 Phosphate + 27 ADP + 2 L-Methionine + 2 L-Serine + 2 L-Alanine + L-Asparagine + L-Arginine + 2 L-Phenylalanine + 3 L-Lysine + L-Cysteine + 4 L-Leucine + 2 L-Valine + L-Proline | cytoplasm | - | - | -
r_PAS_chr3_1018_SP_degradation | 19 H2O + 19 ATP + PAS_chr3_1018_sp => 19 H+ + 19 Phosphate + 19 ADP + L-Methionine + 2 L-Alanine + 2 L-Phenylalanine + L-Tyrosine + L-Threonine + 3 L-Cysteine + 3 L-Leucine + 2 L-Isoleucine | cytoplasm | - | - | -
r_PAS_chr3_1167_subunit_degradation | 263 H2O + 263 ATP + PAS_chr3_1167_subunit => 263 H+ + 263 Phosphate + 12 L-Glutamine + 11 L-Glutamate + 263 ADP + 5 L-Methionine + 17 L-Serine + 12 L-Alanine + 15 L-Aspartate + 16 Glycine + 11 L-Asparagine + 8 L-Arginine + 2 L-Tryptophan + 8 L-Phenylalanine + 13 L-Lysine + 9 L-Tyrosine + 14 L-Threonine + 3 L-Cysteine + 17 L-Leucine + L-Histidine + 13 L-Valine + L-Proline + 16 L-Isoleucine | cytoplasm | - | - | -
r_PAS_chr3_1229_subunit_degradation | 1167 H2O + 1167 ATP + PAS_chr3_1229_subunit => 1167 H+ + 1167 Phosphate + 46 L-Glutamine + 57 L-Glutamate + 1167 ADP + 14 L-Methionine + 70 L-Serine + 26 L-Alanine + 71 L-Aspartate + 26 Glycine + 69 L-Asparagine + 35 L-Arginine + 7 L-Tryptophan + 44 L-Phenylalanine + 64 L-Lysine + 38 L-Tyrosine + 44 L-Threonine + 9 L-Cysteine + 127 L-Leucine + 22 L-Histidine + 46 L-Valine + 20 L-Proline + 64 L-Isoleucine | cytoplasm | - | - | -
r_PAS_chr3_1259_SP_degradation | 27 H2O + 27 ATP + PAS_chr3_1259_sp => 27 H+ + 27 Phosphate + 2 L-Glutamate + 27 ADP + L-Methionine + 3 L-Serine + L-Aspartate + Glycine + 2 L-Asparagine + L-Tyrosine + L-Threonine + 2 L-Cysteine + 4 L-Leucine + 2 L-Valine + L-Isoleucine | cytoplasm | - | - | -
r_PAS_chr4_0103_SP_degradation | 27 H2O + 27 ATP + PAS_chr4_0103_sp => 27 H+ + 27 Phosphate + 2 L-Glutamine + 27 ADP + L-Methionine + L-Serine + 2 L-Asparagine + 2 L-Arginine + L-Phenylalanine + 2 L-Lysine + 2 L-Leucine + 2 L-Histidine + 2 L-Valine + 2 L-Proline + 2 L-Isoleucine | cytoplasm | - | - | -
r_PAS_chr4_0156_SP_degradation | 27 H2O + 27 ATP + PAS_chr4_0156_sp => 27 H+ + 27 Phosphate + 27 ADP + L-Methionine + 3 L-Serine + 2 L-Alanine + Glycine + L-Arginine + L-Tryptophan + 2 L-Phenylalanine + 2 L-Tyrosine + L-Threonine + 3 L-Leucine + L-Valine + 3 L-Isoleucine | cytoplasm | - | - | -
r_PAS_chr4_0261_SP_degradation | 20 H2O + 20 ATP + PAS_chr4_0261_sp => 20 H+ + 20 Phosphate + 20 ADP + L-Methionine + 2 L-Alanine + Glycine + L-Lysine + L-Tyrosine + 2 L-Cysteine + 4 L-Leucine + L-Valine + 3 L-Isoleucine | cytoplasm | - | - | -
r_PAS_chr4_0395_SP_degradation | 27 H2O + 27 ATP + PAS_chr4_0395_sp => 27 H+ + 27 Phosphate + 3 L-Glutamate + 27 ADP + L-Methionine + L-Serine + 2 L-Alanine + 2 L-Aspartate + L-Arginine + L-Tryptophan + L-Phenylalanine + 3 L-Tyrosine + 2 L-Threonine + 2 L-Valine + L-Proline + L-Isoleucine | cytoplasm | - | - | -
r_PAS_chr4_0403_SP_degradation | 27 H2O + 27 ATP + PAS_chr4_0403_sp => 27 H+ + 27 Phosphate + L-Glutamine + 27 ADP + L-Methionine + L-Serine + 2 L-Alanine + L-Aspartate + L-Asparagine + L-Arginine + L-Phenylalanine + 2 L-Threonine + 5 L-Leucine + L-Valine + L-Proline + 3 L-Isoleucine | cytoplasm | - | - | -
r_PAS_chr4_0606_SP_degradation | 27 H2O + 27 ATP + PAS_chr4_0606_sp => 27 H+ + 27 Phosphate + 27 ADP + 2 L-Methionine + L-Alanine + L-Aspartate + 2 Glycine + L-Phenylalanine + 3 L-Lysine + 3 L-Tyrosine + 3 L-Threonine + L-Leucine + L-Valine + 2 L-Proline + L-Isoleucine | cytoplasm | - | - | -
r_PAS_chr4_0775_SP_degradation | 27 H2O + 27 ATP + PAS_chr4_0775_sp => 27 H+ + 27 Phosphate + 27 ADP + L-Methionine + 2 L-Serine + L-Aspartate + Glycine + L-Asparagine + L-Arginine + L-Phenylalanine + 4 L-Leucine + 2 L-Histidine + 7 L-Isoleucine | cytoplasm | - | - | -
r_PAS_chr4_0844_SP_degradation | 28 H2O + 28 ATP + PAS_chr4_0844_sp => 28 H+ + 28 Phosphate + 2 L-Glutamine + 28 ADP + L-Methionine + 2 L-Serine + 4 L-Alanine + 2 L-Asparagine + L-Tryptophan + L-Phenylalanine + L-Lysine + 2 L-Threonine + 3 L-Leucine + L-Valine + 2 L-Isoleucine | cytoplasm | - | - | -
PAS_c121_0005_folding_n: PAS_c121_0005 folding into n | PAS_c121_0005_peptide => PAS_c121_0005_folding | nucleus | - | - | -
PAS_c121_0005_misfold_n: PAS_c121_0005 Misfolding | PAS_c121_0005_folding => PAS_c121_0005_misfolding | nucleus | - | - | -
PAS_c121_0005_degradation_misfolding_n: PAS_c121_0005 Misfolding | PAS_c121_0005_misfolding => PAS_c121_0005_subunit | nucleus | - | - | -
PAS_chr1-1_0004_folding_n: PAS_chr1-1_0004 folding into n | PAS_chr1-1_0004_peptide => PAS_chr1-1_0004_folding | nucleus | - | - | -
PAS_chr1-1_0004_misfold_n: PAS_chr1-1_0004 Misfolding | PAS_chr1-1_0004_folding => PAS_chr1-1_0004_misfolding | nucleus | - | - | -
PAS_chr1-1_0004_degradation_misfolding_n: PAS_chr1-1_0004 Misfolding | PAS_chr1-1_0004_misfolding => PAS_chr1-1_0004_subunit | nucleus | - | - | -
PAS_chr1-1_0022_folding_n: PAS_chr1-1_0022 folding into n | PAS_chr1-1_0022_peptide => PAS_chr1-1_0022_folding | nucleus | - | - | -
PAS_chr1-1_0022_misfold_n: PAS_chr1-1_0022 Misfolding | PAS_chr1-1_0022_folding => PAS_chr1-1_0022_misfolding | nucleus | - | - | -
PAS_chr1-1_0022_degradation_misfolding_n: PAS_chr1-1_0022 Misfolding | PAS_chr1-1_0022_misfolding => PAS_chr1-1_0022_subunit | nucleus | - | - | -
PAS_chr1-1_0046_folding_n: PAS_chr1-1_0046 folding into n | PAS_chr1-1_0046_peptide => PAS_chr1-1_0046_folding | nucleus | - | - | -
PAS_chr1-1_0046_misfold_n: PAS_chr1-1_0046 Misfolding | PAS_chr1-1_0046_folding => PAS_chr1-1_0046_misfolding | nucleus | - | - | -
PAS_chr1-1_0046_degradation_misfolding_n: PAS_chr1-1_0046 Misfolding | PAS_chr1-1_0046_misfolding => PAS_chr1-1_0046_subunit | nucleus | - | - | -
PAS_chr1-1_0058_folding_n: PAS_chr1-1_0058 folding into n | PAS_chr1-1_0058_peptide => PAS_chr1-1_0058_folding | nucleus | - | - | -
PAS_chr1-1_0058_misfold_n: PAS_chr1-1_0058 Misfolding | PAS_chr1-1_0058_folding => PAS_chr1-1_0058_misfolding | nucleus | - | - | -
PAS_chr1-1_0058_degradation_misfolding_n: PAS_chr1-1_0058 Misfolding | PAS_chr1-1_0058_misfolding => PAS_chr1-1_0058_subunit | nucleus | - | - | -
PAS_chr1-1_0061_folding_n: PAS_chr1-1_0061 folding into n | PAS_chr1-1_0061_peptide => PAS_chr1-1_0061_folding | nucleus | - | - | -
PAS_chr1-1_0061_misfold_n: PAS_chr1-1_0061 Misfolding | PAS_chr1-1_0061_folding => PAS_chr1-1_0061_misfolding | nucleus | - | - | -
PAS_chr1-1_0061_degradation_misfolding_n: PAS_chr1-1_0061 Misfolding | PAS_chr1-1_0061_misfolding => PAS_chr1-1_0061_subunit | nucleus | - | - | -
PAS_chr1-1_0065_folding_n: PAS_chr1-1_0065 folding into n | PAS_chr1-1_0065_peptide => PAS_chr1-1_0065_folding | nucleus | - | - | -
PAS_chr1-1_0065_misfold_n: PAS_chr1-1_0065 Misfolding | PAS_chr1-1_0065_folding => PAS_chr1-1_0065_misfolding | nucleus | - | - | -
PAS_chr1-1_0065_degradation_misfolding_n: PAS_chr1-1_0065 Misfolding | PAS_chr1-1_0065_misfolding => PAS_chr1-1_0065_subunit | nucleus | - | - | -
PAS_chr1-1_0088_folding_n: PAS_chr1-1_0088 folding into n | PAS_chr1-1_0088_peptide => PAS_chr1-1_0088_folding | nucleus | - | - | -
PAS_chr1-1_0088_misfold_n: PAS_chr1-1_0088 Misfolding | PAS_chr1-1_0088_folding => PAS_chr1-1_0088_misfolding | nucleus | - | - | -
PAS_chr1-1_0088_degradation_misfolding_n: PAS_chr1-1_0088 Misfolding | PAS_chr1-1_0088_misfolding => PAS_chr1-1_0088_subunit | nucleus | - | - | -
PAS_chr1-1_0179_folding_n: PAS_chr1-1_0179 folding into n | PAS_chr1-1_0179_peptide => PAS_chr1-1_0179_folding | nucleus | - | - | -
PAS_chr1-1_0179_misfold_n: PAS_chr1-1_0179 Misfolding | PAS_chr1-1_0179_folding => PAS_chr1-1_0179_misfolding | nucleus | - | - | -
PAS_chr1-1_0179_degradation_misfolding_n: PAS_chr1-1_0179 Misfolding | PAS_chr1-1_0179_misfolding => PAS_chr1-1_0179_subunit | nucleus | - | - | -
PAS_chr1-1_0187_folding_n: PAS_chr1-1_0187 folding into n | PAS_chr1-1_0187_peptide => PAS_chr1-1_0187_folding | nucleus | - | - | -
PAS_chr1-1_0187_misfold_n: PAS_chr1-1_0187 Misfolding | PAS_chr1-1_0187_folding => PAS_chr1-1_0187_misfolding | nucleus | - | - | -
PAS_chr1-1_0187_degradation_misfolding_n: PAS_chr1-1_0187 Misfolding | PAS_chr1-1_0187_misfolding => PAS_chr1-1_0187_subunit | nucleus | - | - | -
PAS_chr1-1_0291_folding_n: PAS_chr1-1_0291 folding into n | PAS_chr1-1_0291_peptide => PAS_chr1-1_0291_folding | nucleus | - | - | -
PAS_chr1-1_0291_misfold_n: PAS_chr1-1_0291 Misfolding | PAS_chr1-1_0291_folding => PAS_chr1-1_0291_misfolding | nucleus | - | - | -
PAS_chr1-1_0291_degradation_misfolding_n: PAS_chr1-1_0291 Misfolding | PAS_chr1-1_0291_misfolding => PAS_chr1-1_0291_subunit | nucleus | - | - | -
PAS_chr1-1_0292_folding_n: PAS_chr1-1_0292 folding into n | PAS_chr1-1_0292_peptide => PAS_chr1-1_0292_folding | nucleus | - | - | -
PAS_chr1-1_0292_misfold_n: PAS_chr1-1_0292 Misfolding | PAS_chr1-1_0292_folding => PAS_chr1-1_0292_misfolding | nucleus | - | - | -
PAS_chr1-1_0292_degradation_misfolding_n: PAS_chr1-1_0292 Misfolding | PAS_chr1-1_0292_misfolding => PAS_chr1-1_0292_subunit | nucleus | - | - | -
PAS_chr1-1_0331_folding_n: PAS_chr1-1_0331 folding into n | PAS_chr1-1_0331_peptide => PAS_chr1-1_0331_folding | nucleus | - | - | -
PAS_chr1-1_0331_misfold_n: PAS_chr1-1_0331 Misfolding | PAS_chr1-1_0331_folding => PAS_chr1-1_0331_misfolding | nucleus | - | - | -
PAS_chr1-1_0331_degradation_misfolding_n: PAS_chr1-1_0331 Misfolding | PAS_chr1-1_0331_misfolding => PAS_chr1-1_0331_subunit | nucleus | - | - | -
PAS_chr1-1_0335_folding_n: PAS_chr1-1_0335 folding into n | PAS_chr1-1_0335_peptide => PAS_chr1-1_0335_folding | nucleus | - | - | -
PAS_chr1-1_0335_misfold_n: PAS_chr1-1_0335 Misfolding | PAS_chr1-1_0335_folding => PAS_chr1-1_0335_misfolding | nucleus | - | - | -
PAS_chr1-1_0335_degradation_misfolding_n: PAS_chr1-1_0335 Misfolding | PAS_chr1-1_0335_misfolding => PAS_chr1-1_0335_subunit | nucleus | - | - | -
PAS_chr1-1_0349_folding_n: PAS_chr1-1_0349 folding into n | PAS_chr1-1_0349_peptide => PAS_chr1-1_0349_folding | nucleus | - | - | -
PAS_chr1-1_0349_misfold_n: PAS_chr1-1_0349 Misfolding | PAS_chr1-1_0349_folding => PAS_chr1-1_0349_misfolding | nucleus | - | - | -
PAS_chr1-1_0349_degradation_misfolding_n: PAS_chr1-1_0349 Misfolding | PAS_chr1-1_0349_misfolding => PAS_chr1-1_0349_subunit | nucleus | - | - | -
PAS_chr1-1_0377_folding_n: PAS_chr1-1_0377 folding into n | PAS_chr1-1_0377_peptide => PAS_chr1-1_0377_folding | nucleus | - | - | -
PAS_chr1-1_0377_misfold_n: PAS_chr1-1_0377 Misfolding | PAS_chr1-1_0377_folding => PAS_chr1-1_0377_misfolding | nucleus | - | - | -
PAS_chr1-1_0377_degradation_misfolding_n: PAS_chr1-1_0377 Misfolding | PAS_chr1-1_0377_misfolding => PAS_chr1-1_0377_subunit | nucleus | - | - | -
PAS_chr1-1_0414_folding_n: PAS_chr1-1_0414 folding into n | PAS_chr1-1_0414_peptide => PAS_chr1-1_0414_folding | nucleus | - | - | -
PAS_chr1-1_0414_misfold_n: PAS_chr1-1_0414 Misfolding | PAS_chr1-1_0414_folding => PAS_chr1-1_0414_misfolding | nucleus | - | - | -
PAS_chr1-1_0414_degradation_misfolding_n: PAS_chr1-1_0414 Misfolding | PAS_chr1-1_0414_misfolding => PAS_chr1-1_0414_subunit | nucleus | - | - | -
PAS_chr1-1_0443_folding_n: PAS_chr1-1_0443 folding into n | PAS_chr1-1_0443_peptide => PAS_chr1-1_0443_folding | nucleus | - | - | -
PAS_chr1-1_0443_misfold_n: PAS_chr1-1_0443 Misfolding | PAS_chr1-1_0443_folding => PAS_chr1-1_0443_misfolding | nucleus | - | - | -
PAS_chr1-1_0443_degradation_misfolding_n: PAS_chr1-1_0443 Misfolding | PAS_chr1-1_0443_misfolding => PAS_chr1-1_0443_subunit | nucleus | - | - | -
PAS_chr1-3_0056_folding_n: PAS_chr1-3_0056 folding into n | PAS_chr1-3_0056_peptide => PAS_chr1-3_0056_folding | nucleus | - | - | -
PAS_chr1-3_0056_misfold_n: PAS_chr1-3_0056 Misfolding | PAS_chr1-3_0056_folding => PAS_chr1-3_0056_misfolding | nucleus | - | - | -
PAS_chr1-3_0056_degradation_misfolding_n: PAS_chr1-3_0056 Misfolding | PAS_chr1-3_0056_misfolding => PAS_chr1-3_0056_subunit | nucleus | - | - | -
PAS_chr1-3_0110_folding_n: PAS_chr1-3_0110 folding into n | PAS_chr1-3_0110_peptide => PAS_chr1-3_0110_folding | nucleus | - | - | -
PAS_chr1-3_0110_misfold_n: PAS_chr1-3_0110 Misfolding | PAS_chr1-3_0110_folding => PAS_chr1-3_0110_misfolding | nucleus | - | - | -
PAS_chr1-3_0110_degradation_misfolding_n: PAS_chr1-3_0110 Misfolding | PAS_chr1-3_0110_misfolding => PAS_chr1-3_0110_subunit | nucleus | - | - | -
PAS_chr1-3_0112_folding_n: PAS_chr1-3_0112 folding into n | PAS_chr1-3_0112_peptide => PAS_chr1-3_0112_folding | nucleus | - | - | -
PAS_chr1-3_0112_misfold_n: PAS_chr1-3_0112 Misfolding | PAS_chr1-3_0112_folding => PAS_chr1-3_0112_misfolding | nucleus | - | - | -
PAS_chr1-3_0112_degradation_misfolding_n: PAS_chr1-3_0112 Misfolding | PAS_chr1-3_0112_misfolding => PAS_chr1-3_0112_subunit | nucleus | - | - | -
PAS_chr1-3_0123_folding_n: PAS_chr1-3_0123 folding into n | PAS_chr1-3_0123_peptide => PAS_chr1-3_0123_folding | nucleus | - | - | -
PAS_chr1-3_0123_misfold_n: PAS_chr1-3_0123 Misfolding | PAS_chr1-3_0123_folding => PAS_chr1-3_0123_misfolding | nucleus | - | - | -
PAS_chr1-3_0123_degradation_misfolding_n: PAS_chr1-3_0123 Misfolding | PAS_chr1-3_0123_misfolding => PAS_chr1-3_0123_subunit | nucleus | - | - | -
PAS_chr1-3_0188_folding_n: PAS_chr1-3_0188 folding into n | PAS_chr1-3_0188_peptide => PAS_chr1-3_0188_folding | nucleus | - | - | -
PAS_chr1-3_0188_misfold_n: PAS_chr1-3_0188 Misfolding | PAS_chr1-3_0188_folding => PAS_chr1-3_0188_misfolding | nucleus | - | - | -
PAS_chr1-3_0188_degradation_misfolding_n: PAS_chr1-3_0188 Misfolding | PAS_chr1-3_0188_misfolding => PAS_chr1-3_0188_subunit | nucleus | - | - | -
PAS_chr1-3_0228_folding_n: PAS_chr1-3_0228 folding into n | PAS_chr1-3_0228_peptide => PAS_chr1-3_0228_folding | nucleus | - | - | -
PAS_chr1-3_0228_misfold_n: PAS_chr1-3_0228 Misfolding | PAS_chr1-3_0228_folding => PAS_chr1-3_0228_misfolding | nucleus | - | - | -
PAS_chr1-3_0228_degradation_misfolding_n: PAS_chr1-3_0228 Misfolding | PAS_chr1-3_0228_misfolding => PAS_chr1-3_0228_subunit | nucleus | - | - | -
PAS_chr1-3_0272_folding_n: PAS_chr1-3_0272 folding into n | PAS_chr1-3_0272_peptide => PAS_chr1-3_0272_folding | nucleus | - | - | -
PAS_chr1-3_0272_misfold_n: PAS_chr1-3_0272 Misfolding | PAS_chr1-3_0272_folding => PAS_chr1-3_0272_misfolding | nucleus | - | - | -
PAS_chr1-3_0272_degradation_misfolding_n: PAS_chr1-3_0272 Misfolding | PAS_chr1-3_0272_misfolding => PAS_chr1-3_0272_subunit | nucleus | - | - | -
PAS_chr1-4_0211_folding_n: PAS_chr1-4_0211 folding into n | PAS_chr1-4_0211_peptide => PAS_chr1-4_0211_folding | nucleus | - | - | -
PAS_chr1-4_0211_misfold_n: PAS_chr1-4_0211 Misfolding | PAS_chr1-4_0211_folding => PAS_chr1-4_0211_misfolding | nucleus | - | - | -
PAS_chr1-4_0211_degradation_misfolding_n: PAS_chr1-4_0211 Misfolding | PAS_chr1-4_0211_misfolding => PAS_chr1-4_0211_subunit | nucleus | - | - | -
PAS_chr1-4_0276_folding_n: PAS_chr1-4_0276 folding into n | PAS_chr1-4_0276_peptide => PAS_chr1-4_0276_folding | nucleus | - | - | -
PAS_chr1-4_0276_misfold_n: PAS_chr1-4_0276 Misfolding | PAS_chr1-4_0276_folding => PAS_chr1-4_0276_misfolding | nucleus | - | - | -
PAS_chr1-4_0276_degradation_misfolding_n: PAS_chr1-4_0276 Misfolding | PAS_chr1-4_0276_misfolding => PAS_chr1-4_0276_subunit | nucleus | - | - | -